Ubiquinone and other terpenoid-quinone biosynthesis in Bulleidia extructa W1219
Subsystem of 679192.3 (emmamglass/ProbioticsAndWomensHealth), a genome-scale metabolic model of Bulleidia extructa W1219. It holds 11 reactions and 7 genes.
The model file names no subsystems; reactions are grouped by the subsystem or pathway that their identifiers have in BiGG, VMH, KEGG or MetaCyc, so a group may be only a fragment of its pathway.
Identifiers like taf:THA_1916 are KEGG genes, often of other species, which seem to stand in for this genome's matching genes.

1. R05614 (rxn32357_c), EC 2.1.1.64
   2-Octaprenyl-3-methyl-5-hydroxy-6-methoxy-1,4-benzoquinone + S-Adenosyl-L-methionine <=> Ubiquinone-8 + S-Adenosyl-homocysteine + 3 H+  (cytosol)
   Genes: taf:THA_1916 or abao:BEQ56_10890

2. S-Adenosyl-L-Methionine:3-(All-Trans-Octaprenyl)Benzene-1,2-Diol 2-O-Methyltransferase (rxn03395_c), EC 2.1.1.222
   2-Octaprenyl-6-hydroxyphenol + S-Adenosyl-L-methionine <=> 2-Octaprenyl-6-methoxyphenol + S-Adenosyl-homocysteine + H+  (cytosol)
   Genes: taf:THA_1916 or abao:BEQ56_10890

3. S-Adenosyl-L-Methionine:3-Polyprenylcatechol 1-O-Methyltransferase; (rxn33220_c), EC 2.1.1.-, 2.1.1.222
   3-Polyprenylcatechol + S-Adenosyl-L-methionine <=> 2-Polyprenyl-6-methoxyphenol + S-Adenosyl-homocysteine + H+  (cytosol)
   Genes: taf:THA_1916 or abao:BEQ56_10890

4. R08781 (rxn15785_c), EC 2.1.1.114, 2.1.1.64
   2-Polyprenyl-3-methyl-5-hydroxy-6-methoxy-1,4-benzoquinone + S-Adenosyl-L-methionine <=> Q + S-Adenosyl-homocysteine  (cytosol)
   Genes: taf:THA_1916 or abao:BEQ56_10890

5. R08774 (rxn15783_c), EC 2.1.1.201
   2-Polyprenyl-6-methoxy-1,4-benzoquinone + S-Adenosyl-L-methionine <=> 2-Polyprenyl-3-methyl-6-methoxy-1,4-benzoquinone + S-Adenosyl-homocysteine + H+  (cytosol)
   Genes: llj:LG36_1619 or ssr:SALIVB_0134

6. S-Adenosyl-L-Methione:Demethylmenaquinone Methyltransferase (rxn06831_c), EC 2.1.1.163
   2dmmq7 + S-Adenosyl-L-methionine <=> mql7 + S-Adenosyl-homocysteine + H+  (cytosol)
   Genes: llj:LG36_1619 or ssr:SALIVB_0134

7. S-adenosyl-L-methione:demethylmenaquinol methyltransferase (rxn16584_c), EC 2.1.1.163
   Demethylmenaquinol + S-Adenosyl-L-methionine <=> Menaquinol + S-Adenosyl-homocysteine + H+  (cytosol)
   Genes: llj:LG36_1619 or ssr:SALIVB_0134

8. Nadh:Menaquinone Oxidoreductase (rxn11156_c), EC 1.6.5.2
   NADH + H+ + mql7 <=> NAD + Menaquinol  (cytosol)
   Genes: mtp:Mthe_1261

9. Tyrosine Transaminase (rxn37937_c), EC 2.6.1.1, 2.6.1.5, 2.6.1.57
   2-Oxoglutarate + L-Tyrosine <=> p-hydroxyphenylpyruvate + L-Glutamate  (cytosol)
   Genes: erb:A4V01_01510 or mdv:C5Q96_00430

10. rxn03397_c, EC 2.1.1.201
   2-Octaprenyl-6-methoxy-1,4-benzoquinone + S-Adenosyl-L-methionine => 2-Octaprenyl-3-methyl-6-methoxy-1,4-benzoquinone + S-Adenosyl-homocysteine + H+  (cytosol)
   Genes: llj:LG36_1619 or ssr:SALIVB_0134

11. rxn04674 (rxn04674_c), EC 2.1.1.163
   Demethylphylloquinone + S-Adenosyl-L-methionine => Vitamin K1 + S-Adenosyl-homocysteine + H+  (cytosol)
   Genes: llj:LG36_1619 or ssr:SALIVB_0134